Alanine, aspartate and glutamate metabolism in Lactiplantibacillus plantarum
Subsystem of Lactobacillus plantarum strain RI-208 (Tjmoutinho/Lactobacillus), a genome-scale metabolic model of Lactiplantibacillus plantarum. It holds 14 reactions and 20 genes.
The model file names no subsystems; reactions are grouped by the subsystem or pathway that their identifiers have in BiGG, VMH, KEGG or MetaCyc, so a group may be only a fragment of its pathway.

1. Succinate-semialdehyde:NADP+ oxidoreductase (rxn00509_c), EC 1.2.1.16, 1.2.1.79
   H2O + NADP + 4-Oxobutanoate => NADPH + Succinate + 2 H+  (cytosol)
   Genes: 1590_._364_._peg_._2205

2. N-Acetyl-L-aspartate amidohydrolase (rxn00345_c), EC 3.5.1.15
   H2O + N-Acetyl-L-aspartate <=> Acetate + L-Aspartate  (cytosol)
   Genes: 1590_._364_._peg_._1167

3. L-aspartate:L-glutamine amido-ligase (AMP-forming) (rxn00416_c), EC 6.3.5.4
   H2O + ATP + L-Aspartate + L-Glutamine => PPi + AMP + L-Glutamate + 2 H+ + L-Asparagine  (cytosol)
   Genes: 1590_._364_._peg_._1987 or 1590_._364_._peg_._2200

4. L-Glutamate:ammonia ligase (ADP-forming) (rxn00187_c), EC 6.3.1.2
   ATP + NH3 + L-Glutamate => ADP + Phosphate + L-Glutamine + H+  (cytosol)
   Genes: 1590_._364_._peg_._1482

5. L-Glutamate:NADP+ oxidoreductase (deaminating) (rxn00184_c), EC 1.4.1.3, 1.4.1.4
   H2O + NADP + L-Glutamate <=> NADPH + NH3 + 2-Oxoglutarate + H+  (cytosol)
   Genes: 1590_._364_._peg_._1659

6. L-Aspartate:2-oxoglutarate aminotransferase (rxn00260_c), EC 2.6.1.1
   2-Oxoglutarate + L-Aspartate <=> L-Glutamate + Oxaloacetate  (cytosol)
   Genes: 1590_._364_._peg_._1036 or 1590_._364_._peg_._1038 or 1590_._364_._peg_._1421 or 1590_._364_._peg_._2082 or 1590_._364_._peg_._291 or 1590_._364_._peg_._91 or 1590_._364_._peg_._92

7. L-glutamate 1-carboxy-lyase (4-aminobutanoate-forming) (rxn00194_c), EC 4.1.1.15
   L-Glutamate + H+ => CO2 + GABA  (cytosol)
   Genes: 1590_._364_._peg_._1920

8. L-Asparagine amidohydrolase (rxn00342_c), EC 3.5.1.1, 3.5.1.38
   H2O + L-Asparagine => NH3 + L-Aspartate  (cytosol)
   Genes: 1590_._364_._peg_._2906

9. L-Aspartate:ammonia ligase (AMP-forming) (rxn00340_c), EC 6.3.1.1, 6.3.5.4
   ATP + NH3 + L-Aspartate => PPi + AMP + 2 H+ + L-Asparagine  (cytosol)
   Genes: 1590_._364_._peg_._2008

10. L-Citrulline:L-aspartate ligase (AMP-forming) (rxn01434_c), EC 6.3.4.5
   ATP + L-Aspartate + Citrulline <=> PPi + AMP + 2 H+ + L-Argininosuccinate  (cytosol)
   Genes: 1590_._364_._peg_._1224

11. 2-(Nomega-L-arginino)succinate arginine-lyase (fumarate-forming) (rxn00802_c), EC 4.3.2.1
   L-Argininosuccinate <=> L-Arginine + Fumarate  (cytosol)
   Genes: 1590_._364_._peg_._1225

12. L-Aspartate ammonia-lyase (rxn00347_c), EC 3.5.1.38, 4.3.1.1
   L-Aspartate <=> NH3 + Fumarate  (cytosol)
   Genes: 1590_._364_._peg_._1748

13. Succinate-semialdehyde:NAD+ oxidoreductase (rxn00508_c), EC 1.2.1.16, 1.2.1.24
   H2O + NAD + 4-Oxobutanoate => NADH + Succinate + 2 H+  (cytosol)
   Genes: 1590_._364_._peg_._2205

14. Carbon-dioxide:ammonia ligase (ADP-forming,carbamate-phosphorylating) (rxn00113_c), EC 6.3.4.16, 6.3.4.16-
   H2O + 2 ATP + CO2 + NH3 <=> 2 ADP + Phosphate + 3 H+ + Carbamoylphosphate  (cytosol)
   Genes: 1590_._364_._peg_._1868

Genes: 1590_._364_._peg_._2205, 1590_._364_._peg_._1987, 1590_._364_._peg_._2200, 1590_._364_._peg_._1225, 1590_._364_._peg_._1167, 1590_._364_._peg_._2008, 1590_._364_._peg_._1482, 1590_._364_._peg_._1868, 1590_._364_._peg_._1659, 1590_._364_._peg_._1036, 1590_._364_._peg_._1038, 1590_._364_._peg_._1421, 1590_._364_._peg_._2082, 1590_._364_._peg_._291, 1590_._364_._peg_._91, 1590_._364_._peg_._92, 1590_._364_._peg_._1920, 1590_._364_._peg_._1224, 1590_._364_._peg_._2906, 1590_._364_._peg_._1748